One subsystem of C_beijerinckii_13821 (DriesClose/Validation-PaRMMoSaHN), a genome-scale metabolic model of an organism or community that the file does not name: 25 reactions and 15 genes.

reaction | equation | compartment | EC | gene rule | PMID
acetyl-CoA:oxaloacetate C-acetyltransferase (thioester-hydrolysing) | H2O + Acetyl-CoA + Oxaloacetate => H+ + CoA + Citrate | cytosol | 2.3.3.3, 2.3.3.16, 2.3.3.1, 4.1.3.7 | EGBHEG_22810 | -
citrate hydroxymutase | Citrate <=> Isocitrate | cytosol | 4.2.1.3, 4.2.1.4 | EGBHEG_22805 | -
Isocitrate:NADP+ oxidoreductase (decarboxylating) | NADP + Isocitrate => CO2 + 2-Oxoglutarate + NADPH | cytosol | 1.1.1.42 | EGBHEG_10395 | -
2-oxoglutarate synthase | H+ + CO2 + Succinyl-CoA + 2 Reducedferredoxin <=> 2-Oxoglutarate + CoA + 2 Oxidizedferredoxin | cytosol | 1.2.7.3, 1.2.7.9 | EGBHEG_11090 and EGBHEG_11095 | -
Isocitrate:NADP+ oxidoreductase (decarboxylating) | NADP + Isocitrate <=> H+ + NADPH + Oxalosuccinate | cytosol | 1.1.1.42 | EGBHEG_10395 | -
oxalosuccinate carboxy-lyase (2-oxoglutarate-forming) | H+ + Oxalosuccinate => CO2 + 2-Oxoglutarate | cytosol | 1.1.1.42 | EGBHEG_10395 | -
Isocitrate:NADP+ oxidoreductase | NADP + D-threo-Isocitric acid <=> H+ + NADPH + Oxalosuccinate | cytosol | 1.1.1.42 | EGBHEG_10395 | -
Isocitrate:NADP+ oxidoreductase | NADP + D-erythro-Isocitric acid <=> H+ + NADPH + Oxalosuccinate | cytosol | 1.1.1.42 | EGBHEG_10395 | -
isocitrate hydro-lyase (cis-aconitate-forming) | Isocitrate <=> H2O + cis-Aconitate | cytosol | 4.2.1.3, 4.2.1.4 | EGBHEG_22805 | -
citrate hydro-lyase (cis-aconitate-forming) | Citrate <=> H2O + cis-Aconitate | cytosol | 4.2.1.3, 4.2.1.4 | EGBHEG_22805 | -
isocitrate hydro-lyase (cis-aconitate-forming) | D-threo-Isocitric acid <=> H2O + cis-Aconitate | cytosol | 4.2.1.3, 4.2.1.4 | EGBHEG_22805 | -
isocitrate hydro-lyase (cis-aconitate-forming) | D-erythro-Isocitric acid <=> H2O + cis-Aconitate | cytosol | 4.2.1.3, 4.2.1.4 | EGBHEG_22805 | -
citrate hydroxymutase | Citrate <=> D-threo-Isocitric acid | cytosol | 4.2.1.3, 4.2.1.4 | EGBHEG_22805 | -
Isocitrate:NADP+ oxidoreductase (decarboxylating) | NADP + D-threo-Isocitric acid => CO2 + 2-Oxoglutarate + NADPH | cytosol | 1.1.1.42 | EGBHEG_10395 | -
citrate hydroxymutase | Citrate <=> D-erythro-Isocitric acid | cytosol | 4.2.1.3, 4.2.1.4 | EGBHEG_22805 | -
Isocitrate:NADP+ oxidoreductase (decarboxylating) | NADP + D-erythro-Isocitric acid => CO2 + 2-Oxoglutarate + NADPH | cytosol | 1.1.1.42 | EGBHEG_10395 | -
(S)-malate hydro-lyase (fumarate-forming) | L-Malate <=> H2O + Fumarate | cytosol | 4.2.1.2 | EGBHEG_02865 or EGBHEG_15415 or EGBHEG_15620 | -
fumarate reductase | Fumarate + Menaquinol 8 => Succinate + Menaquinone 8 | cytosol | 1.3.5.4 | (EGBHEG_01485 or EGBHEG_01490) and EGBHEG_10445 and (EGBHEG_12410 or EGBHEG_13020) and EGBHEG_17090 | -
Succinate:CoA ligase (ADP-forming) | ATP + CoA + Succinate <=> Phosphate + ADP + Succinyl-CoA | cytosol | 6.2.1.5 | EGBHEG_04455 | -
fumarate reductase complex (i.e. FRD, involved in anaerobic respiration, repressed in aerobic respiration) | Succinate + Ubiquinone-8 => Fumarate + Ubiquinol-8 | cytosol | 1.3.5.1 | EGBHEG_17090 | -
fumarate reductase | Fumarate + 2-Demethylmenaquinol 8 => Succinate + 2-Demethylmenaquinone 8 | cytosol | 1.3.5.4 | (EGBHEG_01485 or EGBHEG_01490) and EGBHEG_10445 and (EGBHEG_12410 or EGBHEG_13020) and EGBHEG_17090 | -
Succinic dehydrogenase | Succinate + Ubiquinone-6 => Fumarate + Ubiquinol-6 | cytosol | 1.3.5.1 | EGBHEG_17090 | -
succinate dehydrogenase (menaquinol 7:0 proton) | Fumarate [cytosol] + mql7 [extracellular space] <=> Succinate [cytosol] + Menaquinone 7 [extracellular space] | several | 1.3.5.4 | (EGBHEG_01485 or EGBHEG_01490) and EGBHEG_10445 and (EGBHEG_12410 or EGBHEG_13020) and EGBHEG_17090 | -
succinate dehydrogenase (methylmenaquinol 7: 0proton) | Fumarate [cytosol] + methymenaquinol 7 [extracellular space] => Succinate [cytosol] + methylmenaquinone 7 [extracellular space] | several | 1.3.5.4 | (EGBHEG_01485 or EGBHEG_01490) and EGBHEG_10445 and (EGBHEG_12410 or EGBHEG_13020) and EGBHEG_17090 | -
Itaconate:CoA ligase (ADP-forming) | H+ + ATP + CoA + Itaconate <=> Phosphate + ADP + Itaconyl-CoA | cytosol | 6.2.1.5 | EGBHEG_04455 | -

Genes: EGBHEG_10395, EGBHEG_22810, EGBHEG_04455, EGBHEG_02865, EGBHEG_15415, EGBHEG_15620, EGBHEG_22805, EGBHEG_01485, EGBHEG_01490, EGBHEG_10445, EGBHEG_12410, EGBHEG_13020, EGBHEG_17090, EGBHEG_11090, EGBHEG_11095

Subsystem: TCA cycle V (2-oxoglutarate synthase)